2702.96 (emmamglass/bacterialvaginosis_interactions), a genome-scale metabolic model of Gardnerella vaginalis: subsystems with one or two reactions
The model file names no subsystems; reactions are grouped by the subsystem or pathway that their identifiers have in BiGG, VMH, KEGG or MetaCyc, so a group may be only a fragment of its pathway.
Identifiers like nja:NSJP_2971 are KEGG genes, often of other species, which seem to stand in for this genome's matching genes.

Biotin metabolism
1. Biotin:CoA ligase (AMP-forming) (rxn00792_c), EC 6.2.1.11, 6.3.4.10, 6.3.4.11
   BIOT + ATP -> Biotinyl-5-AMP + PPi  (cytosol)
   Genes: nja:NSJP_2971
2. Biotinyl-5'-AMP:apo-[carboxylase] ligase (AMP-forming) (rxn06864_c), EC 6.3.4.10, 6.3.4.11, 6.3.4.15
   Apo-[carboxylase] + Biotinyl-5-AMP <-> Holo-[carboxylase] + AMP + 2 H+  (cytosol)
   Genes: nja:NSJP_2971

Benzoate degradation
1. 4-Carboxymuconolactone carboxy-lyase (rxn02483_c), EC 4.1.1.44
   4-Carboxymuconolactone + H+ -> 3-oxoadipate-enol-lactone + CO2  (cytosol)
   Genes: col:AM608_10115 or cvt:B843_02680

molybdenum cofactor biosynthesis
1. ATP:molybdopterin adenylyltransferase (rxn16574_c), EC 2.7.7.75
   Molybdopterin + ATP <-> 5'-O-{[({[(5aR,8R,9aR)-2-amino-4-oxo-6-sulfanyl-7-sulfido-3,5,5a,8,9a,10-hexahydro-4H-pyrano[3,2-g]pteridin-8-yl]methoxy}phosphinato)oxy]phosphinato}adenosine + PPi  (cytosol)
   Genes: rpne:NCTC8284_03738
2. Adenylyl-Molybdopterin:Molybdate Molybdate Transferase (Amp-Forming) (rxn16583_c), EC 2.10.1.1
   Molybdate + 5'-O-{[({[(5aR,8R,9aR)-2-amino-4-oxo-6-sulfanyl-7-sulfido-3,5,5a,8,9a,10-hexahydro-4H-pyrano[3,2-g]pteridin-8-yl]methoxy}phosphinato)oxy]phosphinato}adenosine + H+ <-> Mo-molybdopterin + H2O + AMP  (cytosol)
   Genes: aai:AARI_04680 or iva:Isova_2221 or lxl:KDY119_02433

D-Alanine metabolism
1. ALAR (rxn38030_c), EC 5.1.1.1
   L-Alanine <-> D-Alanine  (cytosol)
   Genes: clw:CLAC_02295 or rrs:RoseRS_2559 or sij:SCIP_0890
2. ALAALAr (rxn38070_c), EC 6.3.2.4
   ATP + 2 D-Alanine -> ADP + Phosphate + H+ + Ala-Ala  (cytosol)
   Genes: btp:D805_0277 or bast:BAST_1684

Lipopolysaccharide biosynthesis
1. Udp-2,3-Bis(3-Hydroxytetradecanoyl)Glucosamine:2,3-Bis-(3-Hydroxytetradecanoyl)-Alpha-D-Glucosaminyl-1-Phosphate 2,3-Bis(3-Hydroxytetradecanoyl)-Glucosaminyltransferase (rxn03159_c), EC 2.4.1.182
   UDP-2,3-bis(3-hydroxytetradecanoyl)glucosamine + Lipid X <-> Lipid A disaccharide + UDP  (cytosol)
   Genes: bacc:BRDCF_p905

C5-Branched dibasic acid metabolism
1. Itaconate--CoA ligase (ADP-forming) (rxn30152_c), EC 6.2.1.5
   Itaconate + ATP + CoA <-> Itaconyl-CoA + ADP + Phosphate  (cytosol)
   Genes: bbp:BBPR_1009 or bcho:BcFMB_07320

Chloroalkane and chloroalkene degradation
1. cis-3-Chloro-2-propene-1-ol:NAD+ oxidoreductase (rxn14089_c), EC 1.1.1.1
   cis-3-Chloro-2-propene-1-ol + NAD <-> cis-3-Chloroallyl aldehyde + NADH + H+  (cytosol)
   Genes: std:SPPN_10495 or mdx:BTO20_12475 or sij:SCIP_0189 or gvg:HMPREF0421_20841
2. Reduced Ferredoxin:Acetylene Oxidoreductase (Atp-Hydrolysing) (rxn06926_c), EC 1.18.6.1
   Ethyne + H2O + ATP + H+ + Reducedferredoxin <-> Ethylene + ADP + Phosphate + Oxidizedferredoxin  (cytosol)
   Genes: cbe:Cbei_1999

Naphthalene degradation
1. Alcohol:Nad+ Oxidoreductase (rxn31891_c), EC 1.1.1.1
   (2-Naphthyl)methanol + NAD <-> 2-Naphthaldehyde + NADH + H+  (cytosol)
   Genes: std:SPPN_10495 or mdx:BTO20_12475 or sij:SCIP_0189 or gvg:HMPREF0421_20841
2. 1-Hydroxymethylnaphthalene:Nad+ Oxidoreductase (rxn04726_c), EC 1.1.1.1
   1-Naphthalenemethanol + NAD <-> 1-Naphthaldehyde + NADH + H+  (cytosol)
   Genes: std:SPPN_10495 or mdx:BTO20_12475 or sij:SCIP_0189 or gvg:HMPREF0421_20841

Retinol metabolism
1. Retinol Dehydrogenase (rxn32074_c), EC 1.1.1.1, 1.1.1.105
   Retinol + NAD <-> Retinal + NADH + H+  (cytosol)
   Genes: std:SPPN_10495 or mdx:BTO20_12475 or gvg:HMPREF0421_20841

Aminoacyl-tRNA biosynthesis
1. Glu-Trna(Gln):L-Glutamine Amido-Ligase(Adp-Forming) (rxn10534_c), EC 6.3.5.7
   Glu-tRNA(Gln) + H2O + ATP + L-Glutamine <-> Gln-tRNA(Gln) + ADP + Phosphate + L-Glutamate + H+  (cytosol)
   Genes: pdo:PSDT_1031 or gvg:HMPREF0421_20065 or bsca:BBSC_0289
2. Asp-tRNA(Asn):L-glutamine amido-ligase (ADP-forming) (rxn11595_c), EC 6.3.5.6
   Asn-tRNA(Asn) + ADP + Phosphate + L-Glutamate + 2 H+ <-> Asp-tRNA(Asn) + H2O + ATP + L-Glutamine  (cytosol)
   Genes: pdo:PSDT_1031 or gvg:HMPREF0421_20065 or bsca:BBSC_0289

Cyanoamino acid metabolism
1. (R)-Prunasin beta-D-glucohydrolase (rxn15343_c), EC 3.2.1.118
   H2O + (R)-Prunasin <-> Mandelonitrile + ALPHA-D-GLUCOSE  (cytosol)
   Genes: bbrs:BS27_1898 or now:GBF35_11770 or pdo:PSDT_0013 or cej:GC089_06650 or bgx:ESN35_00490 or bsca:BBSC_0825 or bde:BDP_1657 or bde:BDP_2254 or noa:BKM31_32915 or rgn:RGna_12095 or bde:BDP_1676 or blf:BLIF_1964 or sij:SCIP_1053
2. amygdalin beta-glucosidase (rxn15387_c), EC 3.2.1.117
   (R)-Prunasin + ALPHA-D-GLUCOSE <-> (R)-Amygdalin + H2O  (cytosol)
   Genes: bbrs:BS27_1898 or now:GBF35_11770 or pdo:PSDT_0013 or cej:GC089_06650 or bgx:ESN35_00490 or bsca:BBSC_0825 or bde:BDP_1657 or bde:BDP_2254 or noa:BKM31_32915 or rgn:RGna_12095 or bde:BDP_1676 or blf:BLIF_1964 or sij:SCIP_1053

Phenylpropanoid biosynthesis
1. Beta-D-Glucosyl-2-Coumarinate Glucohydrolase (rxn33569_c), EC 3.2.1.21
   beta-D-Glucosyl-2-coumarinate + H2O <-> beta-D-Glucose + 2-Coumarinate  (cytosol)
   Genes: bbrs:BS27_1898 or now:GBF35_11770 or pdo:PSDT_0013 or cej:GC089_06650 or bgx:ESN35_00490 or bsca:BBSC_0825 or bde:BDP_1657 or bde:BDP_2254 or noa:BKM31_32915 or rgn:RGna_12095 or bde:BDP_1676 or blf:BLIF_1964 or sij:SCIP_1053
2. S-Adenosyl-L-Methionine:Caffeoyl-Coa 3-O-Methyltransferase (rxn33703_c), EC 2.1.1.104
   5-Hydroxyferuloyl-CoA + S-Adenosyl-L-methionine <-> Sinapoyl-CoA + S-Adenosyl-homocysteine + H+  (cytosol)
   Genes: msd:MYSTI_06591

N-Glycan biosynthesis
1. Dolichyl-phosphate beta-glucosyltransferase (rxn31867_c), EC 2.4.1.117
   Dolichyl phosphate + UDP-glucose + H+ <-> Dolichyl beta-D-glucosyl phosphate + UDP  (cytosol)
   Genes: ppd:Ppro_2693
2. GDPmannose:dolichyl-phosphate O-beta-D-mannosyltransferase (rxn05918_c), EC 2.4.1.83
   GDP-mannose + H+ + Dolichyl phosphate <-> Dolichyl phosphate D-mannose + GDP  (cytosol)
   Genes: dalk:DSCA_11400

Synthesis and degradation of ketone bodies
1. Hydroxymethylglutaryl Coa Synthase, Mitochondrial (rxn30395_c), EC 2.3.3.10, 4.1.3.5
   Acetoacetyl-CoA + H2O + Acetyl-CoA -> CoA + H+ + HMG-CoA  (cytosol)
   Genes: lca:LSEI_1785

Steroid hormone biosynthesis
1. Estrone 3-sulfate sulfohydrolase (rxn02798_c), EC 3.1.6.1, 3.1.6.2
   Estrone 3-sulfate + H2O -> Estrone + Sulfate + H+  (cytosol)
   Genes: vir:X953_15095

Lipoic acid metabolism
1. ATP:lipoate adenylyltransferase (rxn15699_c), EC 2.7.7.63
   (R)-Lipoic acid + ATP -> PPi + Lipoyl-AMP  (cytosol)
   Genes: kvl:KVU_1794 or sij:SCIP_1097
2. rxn07585 (rxn07585_c), EC 2.7.7.63
   Lipoyl-AMP + Apoprotein <-> Protein N6-(lipoyl)lysine + AMP + 2 H+  (cytosol)
   Genes: kvl:KVU_1794 or sij:SCIP_1097

Ascorbate and aldarate metabolism
1. L-Galactose:Nad+ 1-Oxidoreductase (rxn07490_c), EC 1.1.1.122, 1.1.1.316
   L-Galactose + NAD <-> L-Galactono-1,4-lactone + NADH + H+  (cytosol)
   Genes: pir:VN12_21745

Fatty acid elongation
1. Acetyl-Coa C-Acyltransferase, Putative / 3-Ketoacyl-Coa Thiolase, Putative (rxn19980_c), EC 2.3.1.16, 2.3.1.9
   Butyryl-CoA + Acetyl-CoA <-> 3-Oxohexanoyl-CoA + CoA  (cytosol)
   Genes: sij:SCIP_0384

lactose degradation II
1. 3-Ketolactose Hydrolase (rxn38162_c), EC 3.2.1.23
   3-Ketolactose + H2O <-> 3-Keto-beta-D-galactose + beta-D-Glucose  (cytosol)
   Genes: bde:BDP_0222 or bdn:BBDE_1563

Nitrogen metabolism
1. ATP:carbamate phosphotransferase (rxn01016_c), EC 2.7.2.2
   Carbamate + ATP <-> ADP + Carbamoylphosphate  (cytosol)
   Genes: cmed:FE773_04890 or haxi:HAALTHF_04080n or blm:BLLJ_1378 or bbi:BBIF_1245
2. reduced ferredoxin:dinitrogen oxidoreductase (ATP-hydrolysing) (rxn06874_c), EC 1.18.6.1
   N2 + 16 H2O + 16 ATP + 8 Reducedferredoxin <-> 16 ADP + 16 Phosphate + 2 NH3 + 6 H+ + 8 Oxidizedferredoxin + H2  (cytosol)
   Genes: cbe:Cbei_1999

S-methyl-5'-thioadenosine degradation III
1. S-Methyl-5'-Thioadenosine Amidohydrolase (rxn16503_c), EC 3.5.4.31
   H2O + H+ + 5-Methylthioadenosine <-> 5'-Deoxy-5'-methylthioinosine + NH3  (cytosol)
   Genes: gph:GEMMAAP_04015

Biosynthesis of ansamycins
1. 1-deoxy-1-imino-D-erythrose 4-phosphate synthase (rxn38499_c), EC 2.2.1.1
   Aminofructose 6-phosphate + ribose-5-phosphate <-> Iminoerythrose 4-phosphate + Sedoheptulose7-phosphate  (cytosol)
   Genes: sij:SCIP_0664

base-degraded thiamine salvage
1. 4-amino-5-aminomethyl-2-methylpyrimidine aminohydrolase (rxn16839_c), EC 3.5.99.2
   NH3 + Toxopyrimidine -> (4-amino-2-methylpyrimidin-5-yl)methanaminium + H2O + H+  (cytosol)
   Genes: bly:A2T55_03760 or ruk:A4V00_18115

enterobacterial common antigen biosynthesis
1. Udp-N-Acetyl-D-Glucosamine:Undecaprenyl-Phosphate N-Acetyl-D-Glucosamine Phosphotransferase (rxn08040_c), EC 2.7.8.33
   UDP-N-acetylglucosamine + Undecaprenylphosphate <-> Undecaprenyl diphospho N-acetyl-glucosamine + UMP  (cytosol)
   Genes: badl:BADO_0464

Sulfur metabolism
1. alkanesulfonate, reduced-FMN:oxygen oxidoreductase (rxn07204_c), EC 1.14.14.5
   Alkanesulfonate + FMNH2 + O2 <-> H2O + FMN + Sulfite + RCHO  (cytosol)
   Genes: pam:PANA_1376

pyruvate fermentation to acetate and lactate I
1. Pyruvate Dehydrogenase (rxn30418_c), EC 1.2.1.-, 1.2.1.M10, 1.2.4.1
   NAD + CoA + Pyruvate <-> NADH + CO2 + Acetyl-CoA  (cytosol)
   Genes: sij:SCIP_0493

superpathway of cytosolic glycolysis (plants), pyruvate dehydrogenase and TCA cycle
1. 2-Oxoglutarate dehydrogenase complex (rxn17745_c), EC 1.2.1.M9, 1.2.4.2, 1.8.1.4
   NAD + CoA + 2-Oxoglutarate <-> NADH + CO2 + Succinyl-CoA  (cytosol)
   Genes: sij:SCIP_0493

Styrene degradation
1. Acrylamidase (rxn38278_c), EC 3.5.1.4
   Acrylamide + H2O -> Acrylate + NH3  (cytosol)
   Genes: vei:Veis_0353 or lagg:B0E33_10030

Biosynthesis of type II polyketide products
1. R09354 (rxn16195_c)
   Plicamycin -> 4'-keto-mithramycin + 2 H+  (cytosol)
   Genes: ag:CAK50787

Fluorobenzoate degradation
1. 5-fluoromuconolactone lactonohydrolase (rxn07908_c), EC 3.1.1.45
   5-Fluoromuconolactone + H2O <-> F- + 2 H+ + Maleylacetate  (cytosol)
   Genes: llu:AKJ09_01258
2. 4-fluoromuconolactone lactonohydrolase (rxn07909_c), EC 3.1.1.45
   4-Fluoromuconolactone + H2O <-> 2 H+ + F- + Maleylacetate  (cytosol)
   Genes: llu:AKJ09_01258

Toluene degradation
1. Dienelactone Hydrolase (rxn16084_c), EC 3.1.1.45
   2-Chloro-5-methyl-cis-dienelactone + H2O <-> 2-Chloro-5-methylmaleylacetate + H+  (cytosol)
   Genes: llu:AKJ09_01258
2. Dienelactone Hydrolase (rxn16082_c), EC 3.1.1.45
   3-Chloro-2-methylmaleylacetate + H+ -> 3-Chloro-2-methyldienelactone + H2O  (cytosol)
   Genes: llu:AKJ09_01258

Limonene and pinene degradation
1. 4-isopropenyl-7-methyloxepan-2-one lactonohydrolase (rxn14136_c), EC 3.1.1.83
   (4S,7R)-4-Isopropenyl-7-methyl-2-oxo-oxepanone + H2O -> (3S)-6-Hydroxy-3-isopropenyl-heptanoate + H+  (cytosol)
   Genes: pdo:PSDT_0042

Caprolactam degradation
1. epsilon-Caprolactone lactonohydrolase (rxn02663_c), EC 3.1.1.-, 3.1.1.17
   2-Oxepanone + H2O -> 6-Hydroxyhexanoate + H+  (cytosol)
   Genes: pdo:PSDT_0042

Inositol phosphate metabolism
1. 1D-myo-Inositol 1-phosphate phosphohydrolase (rxn30897_c), EC 3.1.3.25
   Inositol 1-phosphate + H2O -> Phosphate + L-Inositol  (cytosol)
   Genes: bact:AB656_03530
2. 1D-myo-Inositol 4-phosphate phosphohydrolase (rxn28169_c), EC 3.1.3.25
   Inositol 4-phosphate + H2O -> Phosphate + L-Inositol  (cytosol)
   Genes: bact:AB656_03530

cyanate degradation
1. Carbonic acid hydro-lyase (rxn37640_c), EC 4.2.1.1
   H+ + H2CO3 <-> H2O + CO2  (cytosol)
   Genes: pdo:PSDT_1417

Isoflavonoid biosynthesis
1. 2',7-dihydroxy-4',5'-methylenedioxyisoflavone reductase (rxn38372_c), EC 1.3.1.45
   Vestitone + NADP <-> 2'-Hydroformononetin + NADPH + 2 H+  (cytosol)
   Genes: ddr:Deide_23520

Butirosin and neomycin biosynthesis
1. FMN reductase (rxn13939_c), EC 1.5.1.-, 1.5.1.29, 1.5.1.38
   NADPH + FMN + H+ <-> NADP + FMNH2  (cytosol)
   Genes: bpsc:BBPC_1740

hypotaurine degradation
1. rxn42436_c, EC 2.6.1.77
   Hypotaurine + Pyruvate <-> 2-sulfinoacetaldehyde + L-Alanine  (cytosol)
2. rxn44232_c
   H2O + 2-sulfinoacetaldehyde <-> Acetaldehyde + Sulfite  (cytosol)

Carotenoid biosynthesis
1. 4,4'-Diapophytoene:Fad Oxidoreductase (rxn39847_c), EC 1.3.8.o
   3 FADH2 + 4,4'-Diaponeurosporene -> Dehydrosqualene + 3 FAD  (cytosol)
2. 4,4'-Diapophytoene:Fad Oxidoreductase (rxn07468_c), EC 1.3.8.2
   Dehydrosqualene -> 4,4'-Diaponeurosporene + 6 H+  (cytosol)

poly(ribitol phosphate) wall teichoic acid biosynthesis I (B. subtilis)
1. Udp-N-Acetyl-D-Mannosamine:N-Acetyl-Beta-D-Glucosaminyldiphosphoundecaprenol Beta-1,4-N-Acetylmannosaminyltransferase (rxn03852_c), EC 2.4.1.187
   UDP-N-acetyl-D-mannosamine + Undecaprenyl diphospho N-acetyl-glucosamine <-> N-Acetyl-beta-D-mannosaminyl-1,4-N-acetyl-D- glucosaminyldiphosphoundecaprenol + UDP  (cytosol)

superpathway of phospholipid biosynthesis I (bacteria)
1. Acyl-Coa:Sn-Glycerol-3-Phosphate 1-O-Acyltransferase (rxn10204_c), EC 2.3.1.15
   Glycerol-3-phosphate + strcoa <-> 1-octadecanoyl-sn-glycerol 3-phosphate + CoA  (cytosol)

superpathway of ergosterol biosynthesis I
1. squalene synthase (rxn37182_c), EC 2.5.1.21
   NADH + 2 Farnesyldiphosphate -> NAD + 2 PPi + H+ + Supraene  (cytosol)

ajugose biosynthesis I (galactinol-dependent)
1. RXN-8284 (rxn24750_c), EC 2.4.1.-
   Galactinol + Stachyose <-> L-Inositol + Verbascose  (cytosol)

nitrogen fixation I (ferredoxin)
1. NITROGENASE-RXN (rxn20289_c), EC 1.18.6.1
   8 Reduced-ferredoxins + 16 H2O + 16 ATP + N2 <-> 8 Oxidized-ferredoxins + 16 ADP + 16 Phosphate + 2 NH3 + 6 H+ + H2  (cytosol)